A KEGG organism pathway
Organism: Rhizobium indicum (Prokaryotes > Bacteria > Alphaproteobacteria > Rhizobium)
Projected from a reference pathway through KEGG orthologs, so not all of it need apply to this organism.

[Reaction sequence 1]
Step 1: beta-D-Glucose 6-phosphate => D-Glucono-1,5-lactone 6-phosphate. beta-D-Glucose 6-phosphate + NADP+ <=> D-Glucono-1,5-lactone 6-phosphate + NADPH + H+ (R02736, EC 1.1.1.363, 1.1.1.49). Catalysed by glucose-6-phosphate 1-dehydrogenase: FFM53_006605, zwf (FFM53_009385). Alternatively: beta-D-Glucose 6-phosphate + NAD+ <=> D-Glucono-1,5-lactone 6-phosphate + NADH + H+ (R10907, EC 1.1.1.363). Catalysed by glucose-6-phosphate 1-dehydrogenase: FFM53_006605, zwf.
Step 2: D-Glucono-1,5-lactone 6-phosphate => 6-Phospho-D-gluconate. D-Glucono-1,5-lactone 6-phosphate + H2O <=> 6-Phospho-D-gluconate (R02035, EC 3.1.1.31). Catalysed by 6-phosphogluconolactonase: pgl (FFM53_009390).
Step 3: 6-Phospho-D-gluconate => D-Ribulose 5-phosphate. 6-Phospho-D-gluconate + NADP+ <=> D-Ribulose 5-phosphate + CO2 + NADPH + H+ (R01528, EC 1.1.1.44). Catalysed by 6-phosphogluconate dehydrogenase: gnd (FFM53_017225), gndA (FFM53_023970). Alternatively: 6-Phospho-D-gluconate + NAD+ <=> D-Ribulose 5-phosphate + CO2 + NADH + H+ (R10221, EC 1.1.1.343). Catalysed by 6-phosphogluconate dehydrogenase: gnd, gndA.
Step 4: D-Ribulose 5-phosphate <=> D-Xylulose 5-phosphate (R01529, EC 5.1.3.1). Catalysed by ribulose-phosphate 3-epimerase: FFM53_000575, FFM53_026060.
Step 5: From the product of step 3: D-Ribulose 5-phosphate <=> D-Ribose 5-phosphate. D-Ribose 5-phosphate <=> D-Ribulose 5-phosphate (R01056, EC 5.3.1.6). Catalysed by ribose 5-phosphate isomerase A: rpiA (FFM53_000075); ribose 5-phosphate isomerase B: rpiB (FFM53_000855).
Step 6: D-Ribose 5-phosphate + D-Xylulose 5-phosphate <=> Sedoheptulose 7-phosphate + D-Glyceraldehyde 3-phosphate. Sedoheptulose 7-phosphate + D-Glyceraldehyde 3-phosphate <=> D-Ribose 5-phosphate + D-Xylulose 5-phosphate (R01641, EC 2.2.1.1). Catalysed by transketolase: tkt (FFM53_017180), FFM53_024425, FFM53_024430.
Step 7: Sedoheptulose 7-phosphate + D-Glyceraldehyde 3-phosphate <=> D-Erythrose 4-phosphate + D-Fructose 6-phosphate (R08575, EC 2.2.1.2). Catalysed by transaldolase: tal (FFM53_016160), fsa (FFM53_021345).
Step 8: D-Erythrose 4-phosphate + D-Xylulose 5-phosphate <=> D-Fructose 6-phosphate + D-Glyceraldehyde 3-phosphate. D-Fructose 6-phosphate + D-Glyceraldehyde 3-phosphate <=> D-Erythrose 4-phosphate + D-Xylulose 5-phosphate (R01067, EC 2.2.1.1). Catalysed by transketolase: tkt, FFM53_024425, FFM53_024430.
Step 9: D-Fructose 6-phosphate <=> alpha-D-Glucose 6-phosphate. alpha-D-Glucose 6-phosphate <=> D-Fructose 6-phosphate (R13199, EC 5.3.1.9). Catalysed by glucose-6-phosphate isomerase: pgi (FFM53_010695).
Step 10: alpha-D-Glucose 6-phosphate <=> beta-D-Glucose 6-phosphate (R02739, EC 5.3.1.9). Catalysed by glucose-6-phosphate isomerase: pgi.

[Reaction sequence 2]
Step 1: Acetyl-CoA + Oxaloacetate <=> Citrate. Citrate + CoA <=> Acetyl-CoA + H2O + Oxaloacetate (R00351, EC 2.3.3.1). Catalysed by citrate synthase: FFM53_001040, FFM53_001045, gltA (FFM53_002340).
Step 2: Citrate => Isocitrate. Citrate <=> cis-Aconitate + H2O (R01325, EC 4.2.1.3). Catalysed by aconitate hydratase A / 2-methylisocitrate dehydratase: acnA (FFM53_014335). Then: Isocitrate <=> cis-Aconitate + H2O (R01900, EC 4.2.1.3). Catalysed by aconitate hydratase A / 2-methylisocitrate dehydratase: acnA. Alternatively: Citrate <=> Isocitrate (R01324, EC 4.2.1.3). Catalysed by aconitate hydratase A / 2-methylisocitrate dehydratase: acnA.
Step 3: Isocitrate => 2-Oxoglutarate. Isocitrate + NADP+ <=> Oxalosuccinate + NADPH + H+ (R01899, EC 1.1.1.42). Catalysed by isocitrate dehydrogenase: FFM53_000375. Then: Oxalosuccinate <=> 2-Oxoglutarate + CO2 (R00268, EC 1.1.1.42). Catalysed by isocitrate dehydrogenase: FFM53_000375. Alternatively: Isocitrate + NADP+ <=> 2-Oxoglutarate + CO2 + NADPH + H+ (R00267, EC 1.1.1.42). Catalysed by isocitrate dehydrogenase: FFM53_000375.
Step 4: 2-Oxoglutarate + Enzyme N6-(lipoyl)lysine => [Dihydrolipoyllysine-residue succinyltransferase] S-succinyldihydrolipoyllysine. 2-Oxoglutarate + Thiamin diphosphate <=> 3-Carboxy-1-hydroxypropyl-ThPP + CO2 (R00621, EC 1.2.4.2). Catalysed by 2-oxoglutarate dehydrogenase E1 component: FFM53_014835. Then: 3-Carboxy-1-hydroxypropyl-ThPP + Enzyme N6-(lipoyl)lysine <=> [Dihydrolipoyllysine-residue succinyltransferase] S-succinyldihydrolipoyllysine + Thiamin diphosphate (R03316, EC 1.2.4.2). Catalysed by 2-oxoglutarate dehydrogenase E1 component: FFM53_014835. Alternatively: 2-Oxoglutarate + Enzyme N6-(lipoyl)lysine <=> [Dihydrolipoyllysine-residue succinyltransferase] S-succinyldihydrolipoyllysine + CO2 (R01700, EC 1.2.4.2). Catalysed by 2-oxoglutarate dehydrogenase E1 component: FFM53_014835.
Step 5: [Dihydrolipoyllysine-residue succinyltransferase] S-succinyldihydrolipoyllysine => Succinyl-CoA + Enzyme N6-(dihydrolipoyl)lysine. Succinyl-CoA + Enzyme N6-(dihydrolipoyl)lysine <=> CoA + [Dihydrolipoyllysine-residue succinyltransferase] S-succinyldihydrolipoyllysine (R02570, EC 2.3.1.61). Catalysed by 2-oxoglutarate dehydrogenase E2 component (dihydrolipoamide succinyltransferase): odhB (FFM53_014845).
Step 6: Enzyme N6-(dihydrolipoyl)lysine => Enzyme N6-(lipoyl)lysine. Enzyme N6-(dihydrolipoyl)lysine + NAD+ <=> Enzyme N6-(lipoyl)lysine + NADH + H+ (R07618, EC 1.8.1.4). Catalysed by dihydrolipoyl dehydrogenase: lpdA (FFM53_002280), FFM53_014870, lpdA (FFM53_035465).
Step 7: Succinyl-CoA <=> Succinate. ATP + Succinate + CoA <=> ADP + Orthophosphate + Succinyl-CoA (R00405, EC 6.2.1.5). Catalysed by succinyl-CoA synthetase alpha subunit: sucD (FFM53_014830); succinyl-CoA synthetase beta subunit: sucC (FFM53_014825).
Step 8: Succinate <=> Fumarate. Quinone + Succinate <=> Hydroquinone + Fumarate (R02164, EC 1.3.5.1). Catalysed by succinate dehydrogenase flavoprotein subunit: FFM53_014800; succinate dehydrogenase iron-sulfur subunit: FFM53_014805; succinate dehydrogenase cytochrome b subunit: sdhC (FFM53_014790); succinate dehydrogenase membrane anchor subunit: sdhD (FFM53_014795).
Step 9: Fumarate <=> (S)-Malate. (S)-Malate <=> Fumarate + H2O (R01082, EC 4.2.1.2). Catalysed by fumarate hydratase, class I: FFM53_000045; fumarate hydratase, class II: fumC (FFM53_000055).
Step 10: (S)-Malate <=> Oxaloacetate. (S)-Malate + NAD+ <=> Oxaloacetate + NADH + H+ (R00342, EC 1.1.1.37). Catalysed by malate dehydrogenase: mdh (FFM53_014820).

[Reaction sequence 3]
Step 1: Glycerone phosphate <=> D-Glyceraldehyde 3-phosphate. D-Glyceraldehyde 3-phosphate <=> Glycerone phosphate (R01015, EC 5.3.1.1). Catalysed by triosephosphate isomerase (TIM): FFM53_001020.
Step 2: D-Glyceraldehyde 3-phosphate <=> 3-Phospho-D-glyceroyl phosphate. D-Glyceraldehyde 3-phosphate + Orthophosphate + NAD+ <=> 3-Phospho-D-glyceroyl phosphate + NADH + H+ (R01061, EC 1.2.1.12). Catalysed by glyceraldehyde 3-phosphate dehydrogenase (phosphorylating): gap (FFM53_017175).
Step 3: 3-Phospho-D-glyceroyl phosphate <=> 3-Phospho-D-glycerate. ATP + 3-Phospho-D-glycerate <=> ADP + 3-Phospho-D-glyceroyl phosphate (R01512, EC 2.7.2.3). Catalysed by phosphoglycerate kinase: FFM53_017155.
Step 4: 3-Phospho-D-glycerate <=> 2-Phospho-D-glycerate. 2-Phospho-D-glycerate <=> 3-Phospho-D-glycerate (R01518, EC 5.4.2.11). Catalysed by 2,3-bisphosphoglycerate-dependent phosphoglycerate mutase: FFM53_000200, FFM53_012395.
Step 5: 2-Phospho-D-glycerate <=> Phosphoenolpyruvate. 2-Phospho-D-glycerate <=> Phosphoenolpyruvate + H2O (R00658, EC 4.2.1.11). Catalysed by enolase 1/2/3: eno (FFM53_002315), eno (FFM53_034585).
Step 6: Phosphoenolpyruvate => Pyruvate. ATP + Pyruvate <=> ADP + Phosphoenolpyruvate (R00200, EC 2.7.1.40). Catalysed by pyruvate kinase: pyk (FFM53_016895).

[Reaction sequence 4]
Step 1: Acetyl-CoA + Oxaloacetate <=> Citrate. Reaction R00351 (FFM53_001040, FFM53_001045, gltA), as in step 1 of reaction sequence 2.
Step 2: Citrate => cis-Aconitate. Reaction R01325 (acnA), as in step 2 of reaction sequence 2.
Step 3: cis-Aconitate => Isocitrate. Reaction R01900 (acnA), as in step 2 of reaction sequence 2.
Step 4: Isocitrate => Glyoxylate. Isocitrate <=> Succinate + Glyoxylate (R00479, EC 4.1.3.1). Catalysed by isocitrate/methylisocitrate lyase: aceA (FFM53_009285).
Step 5: Acetyl-CoA + Glyoxylate <=> (S)-Malate. (S)-Malate + CoA <=> Acetyl-CoA + H2O + Glyoxylate (R00472, EC 2.3.3.9). Catalysed by malate synthase: FFM53_013055.
Step 6: (S)-Malate <=> Oxaloacetate. Reaction R00342 (mdh), as in step 10 of reaction sequence 2.

[Reaction sequence 5]
Step 1: beta-D-Glucose 6-phosphate => D-Glucono-1,5-lactone 6-phosphate. Reaction R02736 (FFM53_006605, zwf), as in step 1 of reaction sequence 1.
Step 2: D-Glucono-1,5-lactone 6-phosphate => 6-Phospho-D-gluconate. Reaction R02035 (pgl), as in step 2 of reaction sequence 1.
Step 3: 6-Phospho-D-gluconate => 2-Dehydro-3-deoxy-6-phospho-D-gluconate. 6-Phospho-D-gluconate <=> 2-Dehydro-3-deoxy-6-phospho-D-gluconate + H2O (R02036, EC 4.2.1.12). Catalysed by phosphogluconate dehydratase: edd (FFM53_009395).
Step 4: 2-Dehydro-3-deoxy-6-phospho-D-gluconate <=> D-Glyceraldehyde 3-phosphate + Pyruvate (R05605, EC 4.1.2.14). Catalysed by 2-dehydro-3-deoxyphosphogluconate aldolase / (4S)-4-hydroxy-2-oxoglutarate aldolase: FFM53_016365.

[Reaction sequence 6]
Step 1: Glycine + Lipoylprotein <=> [Protein]-S8-aminomethyldihydrolipoyllysine + CO2 (R03425, EC 1.4.4.2). Catalysed by glycine cleavage system P protein (glycine dehydrogenase): gcvP (FFM53_000710).
Step 2: [Protein]-S8-aminomethyldihydrolipoyllysine + Tetrahydrofolate <=> Dihydrolipoylprotein + 5,10-Methylenetetrahydrofolate + Ammonia (R04125, EC 2.1.2.10). Catalysed by glycine cleavage system T protein (aminomethyltransferase): gcvT (FFM53_000720).
Step 3: Dihydrolipoylprotein => Lipoylprotein. Dihydrolipoylprotein + NAD+ <=> Lipoylprotein + NADH + H+ (R03815, EC 1.8.1.4). Catalysed by dihydrolipoyl dehydrogenase: lpdA, FFM53_014870.
Step 4: From the substrate of step 2: Glycine + Tetrahydrofolate => Ammonia + 5,10-Methylenetetrahydrofolate. Glycine + Tetrahydrofolate + NAD+ <=> 5,10-Methylenetetrahydrofolate + Ammonia + CO2 + NADH + H+ (R01221, EC 1.4.1.27). Catalysed by glycine cleavage system P protein (glycine dehydrogenase): gcvP; dihydrolipoyl dehydrogenase: lpdA, FFM53_014870; glycine cleavage system T protein (aminomethyltransferase): gcvT; glycine cleavage system H protein: gcvH (FFM53_000715).

[Reaction sequence 7]
Step 1: 3-Phospho-D-glycerate => 3-Phosphonooxypyruvate. 3-Phospho-D-glycerate + NAD+ <=> 3-Phosphonooxypyruvate + NADH + H+ (R01513, EC 1.1.1.95). Catalysed by D-3-phosphoglycerate dehydrogenase / 2-oxoglutarate reductase: FFM53_017415, FFM53_027425, serA (FFM53_029090), FFM53_034555.
Step 2: 3-Phosphonooxypyruvate => O-Phospho-L-serine. O-Phospho-L-serine + 2-Oxoglutarate <=> 3-Phosphonooxypyruvate + L-Glutamate (R04173, EC 2.6.1.52). Catalysed by phosphoserine aminotransferase: FFM53_017410.
Step 3: O-Phospho-L-serine => L-Serine. O-Phospho-L-serine + H2O <=> L-Serine + Orthophosphate (R00582, EC 3.1.3.3). Catalysed by phosphoserine phosphatase: serB (FFM53_021630).

[Reaction sequence 8]
Step 1: Propanoyl-CoA => (S)-Methylmalonyl-CoA. ATP + Propanoyl-CoA + HCO3- <=> ADP + Orthophosphate + (S)-Methylmalonyl-CoA (R01859, EC 6.4.1.3). Catalysed by propionyl-CoA carboxylase alpha subunit: FFM53_000795; propionyl-CoA carboxylase beta subunit: FFM53_000765.
Step 2: (S)-Methylmalonyl-CoA => (R)-Methylmalonyl-CoA. (R)-Methylmalonyl-CoA <=> (S)-Methylmalonyl-CoA (R02765, EC 5.1.99.1). Catalysed by methylmalonyl-CoA/ethylmalonyl-CoA epimerase: mce (FFM53_004345).
Step 3: (R)-Methylmalonyl-CoA <=> Succinyl-CoA (R00833, EC 5.4.99.2). Catalysed by methylmalonyl-CoA mutase: scpA (FFM53_033685).

[Reaction sequence 9]
Step 1: (S)-Malate <=> Pyruvate + CO2. (S)-Malate + NADP+ <=> Pyruvate + CO2 + NADPH + H+ (R00216, EC 1.1.1.40). Catalysed by malate dehydrogenase (oxaloacetate-decarboxylating)(NADP+): FFM53_000175, FFM53_011210.
Step 2: Pyruvate => Phosphoenolpyruvate. ATP + Pyruvate + Orthophosphate <=> AMP + Phosphoenolpyruvate + Diphosphate (R00206, EC 2.7.9.1). Catalysed by pyruvate, orthophosphate dikinase: FFM53_007810.

[Reaction sequence 10 (genes listed for only part of it)]
Step 1: CO2 + D-Ribulose 1,5-bisphosphate => 3-Phospho-D-glycerate. Reaction R00024. No gene is listed for this step.
Step 2: 3-Phospho-D-glycerate <=> 3-Phospho-D-glyceroyl phosphate. Reaction R01512 (FFM53_017155), as in step 3 of reaction sequence 3.
Step 3: 3-Phospho-D-glyceroyl phosphate <=> D-Glyceraldehyde 3-phosphate. Reaction R01061 (gap), as in step 2 of reaction sequence 3.
Step 4: D-Glyceraldehyde 3-phosphate <=> Glycerone phosphate. Reaction R01015 (FFM53_001020), as in step 1 of reaction sequence 3.
Step 5: D-Glyceraldehyde 3-phosphate + Glycerone phosphate <=> D-Fructose 1,6-bisphosphate. D-Fructose 1,6-bisphosphate <=> Glycerone phosphate + D-Glyceraldehyde 3-phosphate (R01068, EC 4.1.2.13). Catalysed by fructose-bisphosphate aldolase, class I: FFM53_017150; fructose-bisphosphate aldolase, class II: FFM53_025770; fructose-bisphosphate aldolase, class I: FFM53_009955, FFM53_026090.
Step 6: D-Fructose 1,6-bisphosphate => D-Fructose 6-phosphate. Reaction R00762. No gene is listed for this step.
Step 7: D-Fructose 6-phosphate + D-Glyceraldehyde 3-phosphate <=> D-Erythrose 4-phosphate + D-Xylulose 5-phosphate. Reaction R01067 (tkt, FFM53_024425, FFM53_024430), as in step 8 of reaction sequence 1.
Step 8: D-Erythrose 4-phosphate + Glycerone phosphate => Sedoheptulose 1,7-bisphosphate. Sedoheptulose 1,7-bisphosphate <=> Glycerone phosphate + D-Erythrose 4-phosphate (R01829, EC 4.1.2.13). Catalysed by fructose-bisphosphate aldolase, class I: FFM53_017150; fructose-bisphosphate aldolase, class II: FFM53_025770; fructose-bisphosphate aldolase, class I: FFM53_009955, FFM53_026090.
Step 9: From the product of step 7: D-Erythrose 4-phosphate + D-Fructose 6-phosphate <=> Sedoheptulose 7-phosphate + D-Glyceraldehyde 3-phosphate. Reaction R08575 (tal, fsa), as in step 7 of reaction sequence 1.
Step 10: From the product of step 8: Sedoheptulose 1,7-bisphosphate => Sedoheptulose 7-phosphate. Reaction R01845. No gene is listed for this step.
Step 11: Sedoheptulose 7-phosphate + D-Glyceraldehyde 3-phosphate <=> D-Ribose 5-phosphate + D-Xylulose 5-phosphate. Reaction R01641 (tkt, FFM53_024425, FFM53_024430), as in step 6 of reaction sequence 1.
Step 12: D-Ribose 5-phosphate <=> D-Ribulose 5-phosphate. Reaction R01056 (rpiA, rpiB), as in step 5 of reaction sequence 1.
Step 13: From the product of step 11: D-Xylulose 5-phosphate <=> D-Ribulose 5-phosphate. Reaction R01529 (FFM53_000575, FFM53_026060), as in step 4 of reaction sequence 1.
Step 14: D-Ribulose 5-phosphate => D-Ribulose 1,5-bisphosphate. Reaction R01523. No gene is listed for this step.

[Reaction sequence 11 (genes listed for only part of it)]
Step 1: Acetyl-CoA <=> Pyruvate. Reaction R01196 or R10866. No gene is listed for this step.
Step 2: Pyruvate => Phosphoenolpyruvate. Reaction R00206 (FFM53_007810), as in step 2 of reaction sequence 9.
Step 3: Phosphoenolpyruvate => Oxaloacetate. Orthophosphate + Oxaloacetate <=> H2O + Phosphoenolpyruvate + CO2 (R00345, EC 4.1.1.31). Catalysed by phosphoenolpyruvate carboxylase: ppc (FFM53_034550).
* Alternative to steps 2-3: Pyruvate => Oxaloacetate. ATP + Pyruvate + HCO3- <=> ADP + Orthophosphate + Oxaloacetate (R00344, EC 6.4.1.1). Catalysed by pyruvate carboxylase: pyc (FFM53_013800).
Step 4: Oxaloacetate <=> (S)-Malate. Reaction R00342 (mdh), as in step 10 of reaction sequence 2.
Step 5: (S)-Malate <=> Fumarate. Reaction R01082 (FFM53_000045, fumC), as in step 9 of reaction sequence 2.
Step 6: Fumarate <=> Succinate. Reaction R02164 (FFM53_014800, FFM53_014805, sdhC, sdhD), as in step 8 of reaction sequence 2.
Step 7: Succinate <=> Succinyl-CoA. Reaction R00405 (sucD, sucC), as in step 7 of reaction sequence 2.
Step 8: Succinyl-CoA <=> 2-Oxoglutarate. Reaction R01197. No gene is listed for this step.
Step 9: 2-Oxoglutarate <=> Isocitrate. Reaction R00267 (FFM53_000375), as in step 3 of reaction sequence 2.
Step 10: Isocitrate => cis-Aconitate. Reaction R01900 (acnA), as in step 2 of reaction sequence 2.
Step 11: cis-Aconitate => Citrate. Reaction R01325 (acnA), as in step 2 of reaction sequence 2.
Step 12: Citrate => (3S)-Citryl-CoA. Reaction R01322. No gene is listed for this step.
Step 13: (3S)-Citryl-CoA => Oxaloacetate + Acetyl-CoA. Reaction R00354. No gene is listed for this step.

[Reaction sequence 12 (genes listed for only part of it)]
Step 1: Glycine => L-Serine. 5,10-Methylenetetrahydrofolate + Glycine + H2O <=> Tetrahydrofolate + L-Serine (R00945, EC 2.1.2.1). Catalysed by glycine hydroxymethyltransferase: FFM53_004900, FFM53_034260.
Step 2: L-Serine => Hydroxypyruvate. Reaction R00588. No gene is listed for this step.
Step 3: Hydroxypyruvate => D-Glycerate. Reaction R01388. No gene is listed for this step.
Step 4: D-Glycerate => 2-Phospho-D-glycerate. D-Glycerate + ATP <=> 2-Phospho-D-glycerate + ADP (R08572, EC 2.7.1.165). Catalysed by glycerate 2-kinase: FFM53_003200.
Step 5: 2-Phospho-D-glycerate <=> Phosphoenolpyruvate. Reaction R00658 (eno), as in step 5 of reaction sequence 3.
Step 6: Phosphoenolpyruvate => Oxaloacetate. Reaction R00345 (ppc), as in step 3 of reaction sequence 11.
Step 7: Oxaloacetate <=> (S)-Malate. Reaction R00342 (mdh), as in step 10 of reaction sequence 2.
Step 8: (S)-Malate => L-Malyl-CoA. Reaction R01256. No gene is listed for this step.
Step 9: L-Malyl-CoA <=> Glyoxylate. Reaction R00473. No gene is listed for this step.
Step 10: Glyoxylate => Glycine. Reaction R00588. No gene is listed for this step.

[Further reactions]
* Acetyl-CoA => Malonyl-CoA. ATP + Acetyl-CoA + HCO3- <=> ADP + Orthophosphate + Malonyl-CoA (R00742, EC 6.4.1.2). Catalysed by acetyl-CoA carboxylase, biotin carboxylase subunit: accC (FFM53_002730), FFM53_028295, accC (FFM53_036150); acetyl-CoA carboxylase carboxyl transferase subunit alpha: FFM53_015265; acetyl-CoA carboxylase carboxyl transferase subunit beta: FFM53_013210; acetyl-CoA carboxylase biotin carboxyl carrier protein: FFM53_002725, FFM53_028300, FFM53_036155.
* 3-Hydroxypropionyl-CoA => Propenoyl-CoA. 3-Hydroxypropionyl-CoA <=> Propenoyl-CoA + H2O (R03045, EC 4.2.1.17). Catalysed by 3-hydroxyacyl-CoA dehydrogenase / enoyl-CoA hydratase / 3-hydroxybutyryl-CoA epimerase: FFM53_010235.
* Crotonoyl-CoA <=> (S)-3-Hydroxybutanoyl-CoA. (S)-3-Hydroxybutanoyl-CoA <=> Crotonoyl-CoA + H2O (R03026, EC 4.2.1.150, 4.2.1.17). Catalysed by short-chain-enoyl-CoA hydratase: FFM53_003655, FFM53_025980; 3-hydroxyacyl-CoA dehydrogenase / enoyl-CoA hydratase / 3-hydroxybutyryl-CoA epimerase: FFM53_010235.
* (S)-3-Hydroxybutanoyl-CoA <=> Acetoacetyl-CoA. (S)-3-Hydroxybutanoyl-CoA + NAD+ <=> Acetoacetyl-CoA + NADH + H+ (R01975, EC 1.1.1.35). Catalysed by 3-hydroxyacyl-CoA dehydrogenase / enoyl-CoA hydratase / 3-hydroxybutyryl-CoA epimerase: FFM53_010235.
* Acetoacetyl-CoA <=> Acetyl-CoA. 2 Acetyl-CoA <=> CoA + Acetoacetyl-CoA (R00238, EC 2.3.1.9). Catalysed by acetyl-CoA C-acetyltransferase: FFM53_010245, FFM53_013885, FFM53_024735, FFM53_035440.
* Acetoacetyl-CoA <=> (R)-3-Hydroxybutanoyl-CoA. (R)-3-Hydroxybutanoyl-CoA + NADP+ <=> Acetoacetyl-CoA + NADPH + H+ (R01977, EC 1.1.1.36). Catalysed by acetoacetyl-CoA reductase: FFM53_013890.
* (2S)-Ethylmalonyl-CoA <=> (2R)-Ethylmalonyl-CoA (R09979, EC 5.1.99.1). Catalysed by methylmalonyl-CoA/ethylmalonyl-CoA epimerase: mce.
* alpha-D-Glucose => alpha-D-Glucose 6-phosphate. ATP + alpha-D-Glucose <=> ADP + alpha-D-Glucose 6-phosphate (R01786, EC 2.7.1.2). Catalysed by glucokinase: FFM53_012380; glucokinase: FFM53_026055.
* Hydrogen peroxide => Oxygen. 2 Hydrogen peroxide <=> Oxygen + 2 H2O (R00009, EC 1.11.1.6). Catalysed by catalase: FFM53_003125.
* Acetate <=> Acetyl phosphate. ATP + Acetate <=> ADP + Acetyl phosphate (R00315, EC 2.7.2.1). Catalysed by acetate kinase: FFM53_017490.
* Acetate => Acetyl-CoA. ATP + Acetate + CoA <=> AMP + Diphosphate + Acetyl-CoA (R00235, EC 6.2.1.1). Catalysed by acetyl-CoA synthetase: acs (FFM53_013400), FFM53_015555, acs (FFM53_032730).
* Formate + Tetrahydrofolate => 10-Formyltetrahydrofolate. Tetrahydrofolate + Formate + ATP <=> ADP + Orthophosphate + 10-Formyltetrahydrofolate (R00943, EC 6.3.4.3). Catalysed by formate--tetrahydrofolate ligase: FFM53_019440.
* 10-Formyltetrahydrofolate => 5,10-Methenyltetrahydrofolate. 5,10-Methenyltetrahydrofolate + H2O <=> 10-Formyltetrahydrofolate + H+ (R01655, EC 3.5.4.9). Catalysed by methylenetetrahydrofolate dehydrogenase (NADP+) / methenyltetrahydrofolate cyclohydrolase: folD (FFM53_009435).
* 5,10-Methenyltetrahydrofolate => 5,10-Methylenetetrahydrofolate. 5,10-Methylenetetrahydrofolate + NADP+ <=> 5,10-Methenyltetrahydrofolate + NADPH (R01220, EC 1.5.1.5). Catalysed by methylenetetrahydrofolate dehydrogenase (NADP+) / methenyltetrahydrofolate cyclohydrolase: folD.
* 5,10-Methylenetetrahydrofolate => 5-Methyltetrahydrofolate. 5-Methyltetrahydrofolate + NAD+ <=> 5,10-Methylenetetrahydrofolate + NADH + H+ (R07168, EC 1.5.1.54). Catalysed by methylenetetrahydrofolate reductase (NADH): metF (FFM53_020745).
* Propanoyl-CoA => Propenoyl-CoA. Electron-transferring flavoprotein + Propanoyl-CoA <=> Reduced electron-transferring flavoprotein + Propenoyl-CoA (R04432, EC 1.3.8.1). Catalysed by butyryl-CoA dehydrogenase: FFM53_035445.
* 3-Oxopropanoate => Acetyl-CoA. 3-Oxopropanoate + CoA + NAD+ <=> Acetyl-CoA + CO2 + NADH + H+ (R00705, EC 1.2.1.18, 1.2.1.27). Catalysed by malonate-semialdehyde dehydrogenase (acetylating) / methylmalonate-semialdehyde dehydrogenase: FFM53_009210.
* 3-Oxopropanoate => Acetyl-CoA. 3-Oxopropanoate + CoA + NADP+ <=> Acetyl-CoA + CO2 + NADPH + H+ (R00706, EC 1.2.1.18). Catalysed by malonate-semialdehyde dehydrogenase (acetylating) / methylmalonate-semialdehyde dehydrogenase: FFM53_009210.
* 2-Dehydro-3-deoxy-D-gluconate => 2-Dehydro-3-deoxy-6-phospho-D-gluconate. ATP + 2-Dehydro-3-deoxy-D-gluconate <=> ADP + 2-Dehydro-3-deoxy-6-phospho-D-gluconate (R01541, EC 2.7.1.45). Catalysed by 2-dehydro-3-deoxygluconokinase: FFM53_019310.
* Oxaloacetate => Phosphoenolpyruvate. ATP + Oxaloacetate <=> ADP + Phosphoenolpyruvate + CO2 (R00341, EC 4.1.1.49). Catalysed by phosphoenolpyruvate carboxykinase (ATP): FFM53_013140.
* L-Serine => O-Acetyl-L-serine. L-Serine + Acetyl-CoA <=> O-Acetyl-L-serine + CoA (R00586, EC 2.3.1.30). Catalysed by serine O-acetyltransferase: cysE (FFM53_002480), cysE (FFM53_012750), cysE (FFM53_016420).
* D-Ribose 5-phosphate <=> 5-Phospho-alpha-D-ribose 1-diphosphate. ATP + D-Ribose 5-phosphate <=> AMP + 5-Phospho-alpha-D-ribose 1-diphosphate (R01049, EC 2.7.6.1). Catalysed by ribose-phosphate pyrophosphokinase: FFM53_019720.
* (Z)-But-2-ene-1,2,3-tricarboxylate <=> (2S,3R)-3-Hydroxybutane-1,2,3-tricarboxylate. (2S,3R)-3-Hydroxybutane-1,2,3-tricarboxylate <=> (Z)-But-2-ene-1,2,3-tricarboxylate + H2O (R04425, EC 4.2.1.99). Catalysed by aconitate hydratase A / 2-methylisocitrate dehydratase: acnA.
* Pyruvate => Acetyl-CoA. Pyruvate + CoA + NAD+ <=> Acetyl-CoA + CO2 + NADH + H+ (R00209, EC 1.2.1.104). Catalysed by pyruvate dehydrogenase E1 component subunit alpha: pdhA (FFM53_002305); pyruvate dehydrogenase E1 component subunit beta: FFM53_002300; dihydrolipoyl dehydrogenase: lpdA, FFM53_014870; pyruvate dehydrogenase E2 component (dihydrolipoyllysine-residue acetyltransferase): FFM53_002295.
* Butanoyl-CoA => Crotonoyl-CoA. Butanoyl-CoA + FAD <=> FADH2 + Crotonoyl-CoA (R01175, EC 1.3.8.1). Catalysed by butyryl-CoA dehydrogenase: FFM53_035445.
* (S)-3-Hydroxybutanoyl-CoA <=> Acetoacetyl-CoA. (S)-3-Hydroxybutanoyl-CoA + NADP+ <=> Acetoacetyl-CoA + NADPH + H+ (R01976, EC 1.1.1.157). Catalysed by 3-hydroxybutyryl-CoA dehydrogenase: FFM53_015445, FFM53_034535.
* 2-Oxoglutarate => Succinyl-CoA. 2-Oxoglutarate + CoA + NAD+ <=> Succinyl-CoA + CO2 + NADH + H+ (R08549, EC 1.2.1.105). Catalysed by 2-oxoglutarate dehydrogenase E1 component: FFM53_014835; dihydrolipoyl dehydrogenase: lpdA, FFM53_014870; 2-oxoglutarate dehydrogenase E2 component (dihydrolipoamide succinyltransferase): odhB.
* alpha-D-Glucose 6-phosphate <=> beta-D-Fructose 6-phosphate (R02740, EC 5.3.1.9). Catalysed by glucose-6-phosphate isomerase: pgi.
* L-Serine => Ammonia + Pyruvate. L-Serine <=> Pyruvate + Ammonia (R00220, EC 4.3.1.17, 4.3.1.19). Catalysed by L-serine dehydratase: FFM53_000870; threonine dehydratase: ilvA (FFM53_003430), FFM53_008370, FFM53_016940; L-serine/L-threonine ammonia-lyase: FFM53_013505.
* Formate => CO2. Formate + NAD+ <=> H+ + CO2 + NADH (R00519, EC 1.17.1.9). Catalysed by formate dehydrogenase major subunit: fdhF (FFM53_015050); formate dehydrogenase iron-sulfur subunit: FFM53_015045; formate dehydrogenase subunit delta: FFM53_015060; formate dehydrogenase subunit gamma: FFM53_015040.
* D-Gluconic acid => 6-Phospho-D-gluconate. ATP + D-Gluconic acid <=> ADP + 6-Phospho-D-gluconate (R01737, EC 2.7.1.12). Catalysed by gluconokinase: FFM53_009165, FFM53_035855.
* Formaldehyde => Formate. S-Formylglutathione + H2O <=> Formate + Glutathione (R00527, EC 3.1.2.12). Catalysed by S-formylglutathione hydrolase: fghA (FFM53_027560).
* Formaldehyde => Formate. Formaldehyde + NAD+ + H2O <=> Formate + NADH + H+ (R00604, EC 1.2.1.46). Catalysed by glutathione-independent formaldehyde dehydrogenase: fdhA (FFM53_035745).
* Formaldehyde => Formate. Glutathione + Formaldehyde <=> S-(Hydroxymethyl)glutathione (R06982, EC 4.4.1.22). Catalysed by S-(hydroxymethyl)glutathione synthase: gfa (FFM53_027555).
* Formaldehyde => Formate. S-(Hydroxymethyl)glutathione + NAD+ <=> S-Formylglutathione + NADH + H+ (R06983, EC 1.1.1.284). Catalysed by S-(hydroxymethyl)glutathione dehydrogenase / alcohol dehydrogenase: FFM53_027565.
* Formamide => Formate + Ammonia. Formamide + H2O <=> Formate + Ammonia (R00524, EC 3.5.1.49). Catalysed by formamidase: FFM53_035650.
* Links beta-D-Glucose and D-Glucono-1,5-lactone. beta-D-Glucose + NAD+ <=> D-Glucono-1,5-lactone + NADH + H+ (R01520, EC 1.1.1.47). Catalysed by glucose 1-dehydrogenase: FFM53_023690, FFM53_025865.
* D-Glucono-1,5-lactone => D-Gluconic acid. D-Glucono-1,5-lactone + H2O <=> D-Gluconic acid (R01519, EC 3.1.1.17). Catalysed by gluconolactonase: FFM53_015970, FFM53_025220, FFM53_035830.
* Links beta-D-Glucose and D-Glucono-1,5-lactone. beta-D-Glucose + NADP+ <=> D-Glucono-1,5-lactone + NADPH + H+ (R01521, EC 1.1.1.47). Catalysed by glucose 1-dehydrogenase: FFM53_023690, FFM53_025865.

[Other genes on the map]
* FFM53_014705: isocitrate lyase/PEP mutase family protein [K03417; EC 4.1.3.30]

Name of this pathway: Carbon metabolism - Rhizobium indicum
KEGG pathway rii01200
Class: Pathway map

[Modules complete in this genome]
* Serine biosynthesis, glycerate-3P => serine (M00020)
* Cysteine biosynthesis, serine => cysteine (M00021)
* Citrate cycle, first carbon oxidation, oxaloacetate => 2-oxoglutarate (M00010)
* Citrate cycle, second carbon oxidation, 2-oxoglutarate => oxaloacetate (M00011)
* Glyoxylate cycle (M00012)
* Glycolysis, core module involving three-carbon compounds (M00002)
* Pentose phosphate pathway (Pentose phosphate cycle) (M00004)
* PRPP biosynthesis, ribose-5P => PRPP (M00005)
* Pentose phosphate pathway, oxidative phase, glucose-6P => ribulose-5P (M00006)
* Pentose phosphate pathway, non-oxidative phase, fructose-6P => ribose-5P (M00007)
* Entner-Doudoroff pathway, glucose-6P => glyceraldehyde-3P + pyruvate (M00008)
* Citrate cycle (TCA cycle, Krebs cycle) (M00009)
* Propanoyl-CoA metabolism, propanoyl-CoA => succinyl-CoA (M00741)
* Glycine cleavage system (M00621)
* CAM (Crassulacean acid metabolism), dark (M00168)
* Pyruvate oxidation, pyruvate => acetyl-CoA (M00307)
* CAM (Crassulacean acid metabolism), light (M00169)
